One subsystem of Phycisphaera-mikurensis (paromita98/RECONSTRUCTION-OF-GENOME-SCALE-METABOLIC-MODEL), a genome-scale metabolic model of Phycisphaera mikurensis: 4 reactions and 2 genes.

1. Acetate:CoA ligase (AMP-forming), EC 6.2.1.1
   ATP + CoA + Acetate -> H+ + AMP + PPi + Acetyl-CoA  (cytosol)
   Genes: NC_017080_1_2663486_2665486
   KEGG R00235; MetaNetX MNXR95413

2. ATP:acetate adenylyltransferase, EC 6.2.1.1
   ATP + Acetate -> PPi + Acetyl adenylate  (cytosol)
   Genes: NC_017080_1_2663486_2665486
   KEGG R00316; MetaNetX MNXR105307

3. acetyl adenylate:CoA acetyltransferase, EC 6.2.1.1
   CoA + Acetyl adenylate -> H+ + AMP + Acetyl-CoA  (cytosol)
   Genes: NC_017080_1_2663486_2665486
   KEGG R00236; MetaNetX MNXR105304

4. Isovaleryl-CoA:malonyl-CoA acyltransferase, EC 2.3.1.156
   3 H+ + 3 Malonyl-CoA + Isovaleryl-CoA -> 3 CO2 + 4 CoA + 3-Methyl-1-(2,4,6-trihydroxyphenyl)butan-1-one  (cytosol)
   Genes: NC_017080_1_2797102_2798181
   KEGG R05331; MetaNetX MNXR109489

Subsystem: lupulone and humulone biosynthesis